Butanoate metabolism - Synechococcus sp. LA31
KEGG pathway synl00650
Organism: Synechococcus sp. LA31 (Prokaryotes > Bacteria > Cyanobacteriota > Synechococcus)
The steps and any description are KEGG's general ones. This genome's genes are matched to them by orthology.
Only part of this genome's gene assignments is listed here.
Class: Metabolism > Carbohydrate metabolism

## Reactions
  Pyruvate => (S)-2-Acetolactate. (S)-2-Acetolactate + CO2 <=> 2 Pyruvate (R00226, EC 2.2.1.6). Catalysed by acetolactate synthase I/II/III large subunit: alsS (KJJ24_01230), ilvB (KJJ24_02860); acetolactate synthase I/III small subunit: ilvN (KJJ24_00395).
  (S)-2-Acetolactate => (R)-Acetoin. (S)-2-Acetolactate <=> (R)-Acetoin + CO2 (R02948, EC 4.1.1.5). Catalysed by acetolactate decarboxylase: budA (KJJ24_01235).
  Pyruvate => Acetyl-CoA. 2 Reduced ferredoxin + Acetyl-CoA + CO2 + 2 H+ <=> 2 Oxidized ferredoxin + Pyruvate + CoA (R01196, EC 1.2.7.1). Catalysed by pyruvate-ferredoxin/flavodoxin oxidoreductase: nifJ (KJJ24_02780).
